A KEGG organism pathway
Organism: Polynucleobacter paneuropaeus (Prokaryotes > Bacteria > Betaproteobacteria > Polynucleobacter)
Derived from the reference map by orthology, which does not show that the pathway is active here.

[Reaction sequence 1]
1) L-Glutamate => L-Glutamyl-tRNA(Glu). tRNA(Glu) + L-Glutamate + ATP <=> L-Glutamyl-tRNA(Glu) + Diphosphate + AMP (R05578, EC 6.1.1.17). Catalysed by glutamyl-tRNA synthetase: DPM16_04130.
2) L-Glutamyl-tRNA(Glu) => (S)-4-Amino-5-oxopentanoate. L-Glutamyl-tRNA(Glu) + NADPH + H+ <=> (S)-4-Amino-5-oxopentanoate + tRNA(Glu) + NADP+ (R04109, EC 1.2.1.70). Catalysed by glutamyl-tRNA reductase: DPM16_00745.
3) (S)-4-Amino-5-oxopentanoate => 5-Aminolevulinate. 5-Aminolevulinate <=> (S)-4-Amino-5-oxopentanoate (R02272, EC 5.4.3.8). Catalysed by glutamate-1-semialdehyde 2,1-aminomutase: hemL (DPM16_01280).
4) 5-Aminolevulinate => Porphobilinogen. 2 5-Aminolevulinate <=> Porphobilinogen + 2 H2O (R00036, EC 4.2.1.24). Catalysed by porphobilinogen synthase: DPM16_00450.
5) Porphobilinogen => Hydroxymethylbilane. 4 Porphobilinogen + H2O <=> Hydroxymethylbilane + 4 Ammonia (R00084, EC 2.5.1.61). Catalysed by hydroxymethylbilane synthase: DPM16_02425.
6) Hydroxymethylbilane => Uroporphyrinogen III. Hydroxymethylbilane <=> Uroporphyrinogen III + H2O (R03165, EC 4.2.1.75). Catalysed by uroporphyrinogen-III synthase: DPM16_02430.
7) Uroporphyrinogen III => Coproporphyrinogen III. Uroporphyrinogen III <=> Coproporphyrinogen III + 4 CO2 (R03197, EC 4.1.1.37). Catalysed by uroporphyrinogen decarboxylase: DPM16_00120.
8) Coproporphyrinogen III => Protoporphyrinogen IX. Coproporphyrinogen III + Oxygen <=> Protoporphyrinogen IX + 2 CO2 + 2 H2O (R03220, EC 1.3.3.3). Catalysed by coproporphyrinogen III oxidase: DPM16_02250.
9) Protoporphyrinogen IX => Protoporphyrin. Protoporphyrinogen IX + 3 Acceptor <=> Protoporphyrin + 3 Reduced acceptor (R12605, EC 1.3.99.-). Catalysed by protoporphyrinogen IX oxidase: DPM16_01265.
10) Protoporphyrin => Heme. Protoporphyrin + Fe2+ <=> Heme + 2 H+ (R00310, EC 4.98.1.1). Catalysed by protoporphyrin/coproporphyrin ferrochelatase: DPM16_06740.

[Reaction sequence 2 (genes listed for only part of it)]
1) GTP => Formamidopyrimidine nucleoside triphosphate. GTP + H2O <=> Formamidopyrimidine nucleoside triphosphate (R00428, EC 3.5.4.16). Catalysed by GTP cyclohydrolase IA: DPM16_01565; GTP cyclohydrolase IB: DPM16_06440.
2) Formamidopyrimidine nucleoside triphosphate => 2,5-Diaminopyrimidine nucleoside triphosphate. Formamidopyrimidine nucleoside triphosphate + H2O <=> 2,5-Diaminopyrimidine nucleoside triphosphate + Formate (R05046, EC 3.5.4.16). Catalysed by GTP cyclohydrolase IA: DPM16_01565; GTP cyclohydrolase IB: DPM16_06440.
3) 2,5-Diaminopyrimidine nucleoside triphosphate <=> 2,5-Diamino-6-(5'-triphosphoryl-3',4'-trihydroxy-2'-oxopentyl)-amino-4-oxopyrimidine (R05048, EC 3.5.4.16). Catalysed by GTP cyclohydrolase IA: DPM16_01565; GTP cyclohydrolase IB: DPM16_06440.
4) 2,5-Diamino-6-(5'-triphosphoryl-3',4'-trihydroxy-2'-oxopentyl)-amino-4-oxopyrimidine => 7,8-Dihydroneopterin 3'-triphosphate. 7,8-Dihydroneopterin 3'-triphosphate + H2O <=> 2,5-Diamino-6-(5'-triphosphoryl-3',4'-trihydroxy-2'-oxopentyl)-amino-4-oxopyrimidine (R04639, EC 3.5.4.16). Catalysed by GTP cyclohydrolase IA: DPM16_01565; GTP cyclohydrolase IB: DPM16_06440.
5) 7,8-Dihydroneopterin 3'-triphosphate => Dihydroneopterin phosphate. 7,8-Dihydroneopterin 3'-triphosphate + H2O <=> Dihydroneopterin phosphate + Diphosphate (R04638, EC 3.6.1.67). Catalysed by dihydroneopterin triphosphate diphosphatase: DPM16_07250.
6) Dihydroneopterin phosphate => 7,8-Dihydroneopterin. Reaction R04621. No gene is listed for this step.
  Alternative to steps 5-6: 7,8-Dihydroneopterin 3'-triphosphate => 7,8-Dihydroneopterin. 7,8-Dihydroneopterin 3'-triphosphate + 3 H2O <=> 7,8-Dihydroneopterin + 3 Orthophosphate (R04620, EC 3.1.3.1). Catalysed by alkaline phosphatase: DPM16_04750.
7) 7,8-Dihydroneopterin => 6-(Hydroxymethyl)-7,8-dihydropterin. 7,8-Dihydroneopterin <=> Glycolaldehyde + 6-(Hydroxymethyl)-7,8-dihydropterin (R03504, EC 4.1.2.25). Catalysed by 7,8-dihydroneopterin aldolase/epimerase/oxygenase: DPM16_07755.
8) 6-(Hydroxymethyl)-7,8-dihydropterin => 6-Hydroxymethyl-7,8-dihydropterin diphosphate. ATP + 6-(Hydroxymethyl)-7,8-dihydropterin <=> AMP + 6-Hydroxymethyl-7,8-dihydropterin diphosphate (R03503, EC 2.7.6.3). Catalysed by 2-amino-4-hydroxy-6-hydroxymethyldihydropteridine diphosphokinase: folK (DPM16_06715).
9) From the product of step 7: 6-(Hydroxymethyl)-7,8-dihydropterin => Dihydropteroate. 6-(Hydroxymethyl)-7,8-dihydropterin + 4-Aminobenzoate <=> Dihydropteroate + H2O (R03066, EC 2.5.1.15). Catalysed by dihydropteroate synthase: folP (DPM16_04910).
10) From the product of step 8: 6-Hydroxymethyl-7,8-dihydropterin diphosphate => Dihydropteroate. 6-Hydroxymethyl-7,8-dihydropterin diphosphate + 4-Aminobenzoate <=> Diphosphate + Dihydropteroate (R03067, EC 2.5.1.15). Catalysed by dihydropteroate synthase: folP.
11) Dihydropteroate => Dihydrofolate. ATP + Dihydropteroate + L-Glutamate <=> ADP + Orthophosphate + Dihydrofolate (R02237, EC 6.3.2.12, 6.3.2.17). Catalysed by dihydrofolate synthase / folylpolyglutamate synthase: DPM16_03875.
12) Dihydrofolate <=> Tetrahydrofolate. Tetrahydrofolate + NAD+ <=> Dihydrofolate + NADH + H+ (R00936, EC 1.5.1.3). Catalysed by dihydrofolate reductase: DPM16_05965. Alternatively: Tetrahydrofolate + NADP+ <=> Dihydrofolate + NADPH + H+ (R00939, EC 1.5.1.3). Catalysed by dihydrofolate reductase: DPM16_05965.

[Reaction sequence 3]
1) UMP <=> UDP. ATP + UMP <=> ADP + UDP (R00158, EC 2.7.4.22). Catalysed by uridylate kinase: DPM16_02915.
2) UDP <=> UTP. ATP + UDP <=> ADP + UTP (R00156, EC 2.7.4.6). Catalysed by nucleoside-diphosphate kinase: DPM16_03475.
3) UTP => CTP. ATP + UTP + Ammonia <=> ADP + Orthophosphate + CTP (R00571, EC 6.3.4.2). Catalysed by CTP synthase: pyrG (DPM16_04155). Alternatively: ATP + UTP + L-Glutamine + H2O <=> ADP + Orthophosphate + CTP + L-Glutamate (R00573, EC 6.3.4.2). Catalysed by CTP synthase: pyrG.
4) CTP <=> CDP. ATP + CDP <=> ADP + CTP (R00570, EC 2.7.4.6). Catalysed by nucleoside-diphosphate kinase: DPM16_03475.

[Reaction sequence 4]
1) L-Aspartate => Iminoaspartate. L-Aspartate + Oxygen <=> Iminoaspartate + Hydrogen peroxide (R00481, EC 1.4.3.16). Catalysed by L-aspartate oxidase: DPM16_05350.
2) Iminoaspartate => Quinolinate. Quinolinate + 2 H2O + Orthophosphate <=> Iminoaspartate + Glycerone phosphate (R04292, EC 2.5.1.72). Catalysed by quinolinate synthase: DPM16_05325.
3) Quinolinate => Nicotinate D-ribonucleotide. Nicotinate D-ribonucleotide + Diphosphate + CO2 <=> Quinolinate + 5-Phospho-alpha-D-ribose 1-diphosphate (R03348, EC 2.4.2.19). Catalysed by nicotinate-nucleotide pyrophosphorylase (carboxylating): DPM16_05330.
4) Nicotinate D-ribonucleotide => Deamino-NAD+. ATP + Nicotinate D-ribonucleotide <=> Diphosphate + Deamino-NAD+ (R03005, EC 2.7.7.18). Catalysed by nicotinate-nucleotide adenylyltransferase: nadD (DPM16_02245).
5) Deamino-NAD+ => NAD+. ATP + Deamino-NAD+ + L-Glutamine + H2O <=> AMP + Diphosphate + NAD+ + L-Glutamate (R00257, EC 6.3.5.1). Catalysed by NAD+ synthase (glutamine-hydrolysing): DPM16_02555.

[Reaction sequence 5]
1) L-Valine <=> 3-Methyl-2-oxobutanoic acid. L-Valine + 2-Oxoglutarate <=> 3-Methyl-2-oxobutanoic acid + L-Glutamate (R01214, EC 2.6.1.42). Catalysed by branched-chain amino acid aminotransferase: DPM16_06960.
2) 3-Methyl-2-oxobutanoic acid => 2-Dehydropantoate. 5,10-Methylenetetrahydrofolate + 3-Methyl-2-oxobutanoic acid + H2O <=> Tetrahydrofolate + 2-Dehydropantoate (R01226, EC 2.1.2.11). Catalysed by 3-methyl-2-oxobutanoate hydroxymethyltransferase: panB (DPM16_06720).
3) 2-Dehydropantoate => (R)-Pantoate. (R)-Pantoate + NADP+ <=> 2-Dehydropantoate + NADPH + H+ (R02472, EC 1.1.1.169). Catalysed by 2-dehydropantoate 2-reductase: DPM16_01030.
4) New starting compound: L-Aspartate => beta-Alanine. L-Aspartate <=> beta-Alanine + CO2 (R00489, EC 4.1.1.11). Catalysed by aspartate 1-decarboxylase: DPM16_02620.
5) (R)-Pantoate + beta-Alanine => Pantothenate. ATP + (R)-Pantoate + beta-Alanine <=> AMP + Diphosphate + Pantothenate (R02473, EC 6.3.2.1). Catalysed by pantoate--beta-alanine ligase: DPM16_02385.

[Reaction sequence 6]
1) Pantothenate => D-4'-Phosphopantothenate. ATP + Pantothenate <=> ADP + D-4'-Phosphopantothenate (R03018, EC 2.7.1.33). Catalysed by type III pantothenate kinase: DPM16_07640.
2) D-4'-Phosphopantothenate => (R)-4'-Phosphopantothenoyl-L-cysteine. CTP + D-4'-Phosphopantothenate + L-Cysteine <=> CMP + Diphosphate + (R)-4'-Phosphopantothenoyl-L-cysteine (R04231, EC 6.3.2.5). Catalysed by phosphopantothenoylcysteine decarboxylase / phosphopantothenate---cysteine ligase: coaBC (DPM16_06610).
3) (R)-4'-Phosphopantothenoyl-L-cysteine => Pantetheine 4'-phosphate. (R)-4'-Phosphopantothenoyl-L-cysteine <=> Pantetheine 4'-phosphate + CO2 (R03269, EC 4.1.1.36). Catalysed by phosphopantothenoylcysteine decarboxylase / phosphopantothenate---cysteine ligase: coaBC.
4) Pantetheine 4'-phosphate => Dephospho-CoA. ATP + Pantetheine 4'-phosphate <=> Diphosphate + Dephospho-CoA (R03035, EC 2.7.7.3). Catalysed by pantetheine-phosphate adenylyltransferase: DPM16_07420.
5) Dephospho-CoA => CoA. ATP + Dephospho-CoA <=> ADP + CoA (R00130, EC 2.7.1.24). Catalysed by dephospho-CoA kinase: DPM16_00990.

[Reaction sequence 7]
1) Pimeloyl-[acyl-carrier protein] => 8-Amino-7-oxononanoate. Pimeloyl-[acyl-carrier protein] + L-Alanine <=> 8-Amino-7-oxononanoate + Acyl-carrier protein + CO2 (R10124, EC 2.3.1.47). Catalysed by 8-amino-7-oxononanoate synthase: DPM16_00845.
2) New starting compound: Pimeloyl-CoA => 8-Amino-7-oxononanoate. Pimeloyl-CoA + L-Alanine <=> 8-Amino-7-oxononanoate + CoA + CO2 (R03210, EC 2.3.1.47). Catalysed by 8-amino-7-oxononanoate synthase: DPM16_00845.
3) 8-Amino-7-oxononanoate => 7,8-Diaminononanoate. S-Adenosyl-L-methionine + 8-Amino-7-oxononanoate <=> S-Adenosyl-4-methylthio-2-oxobutanoate + 7,8-Diaminononanoate (R03231, EC 2.6.1.62). Catalysed by adenosylmethionine---8-amino-7-oxononanoate aminotransferase: DPM16_00850.
4) 7,8-Diaminononanoate => Dethiobiotin. ATP + 7,8-Diaminononanoate + CO2 <=> ADP + Orthophosphate + Dethiobiotin (R03182, EC 6.3.3.3). Catalysed by dethiobiotin synthetase: bioD (DPM16_00840).
5) Dethiobiotin => Biotin. Dethiobiotin + Sulfur donor + 2 S-Adenosyl-L-methionine + 2 e- + 2 H+ <=> Biotin + 2 L-Methionine + 2 5'-Deoxyadenosine (R01078, EC 2.8.1.6). Catalysed by biotin synthase: bioB (DPM16_00855).

[Reaction sequence 8]
1) GTP => (8S)-3',8-Cyclo-7,8-dihydroguanosine 5'-triphosphate. GTP + S-Adenosyl-L-methionine + Reduced acceptor <=> (8S)-3',8-Cyclo-7,8-dihydroguanosine 5'-triphosphate + 5'-Deoxyadenosine + L-Methionine + Acceptor (R09394, EC 4.1.99.22). Catalysed by GTP 3',8-cyclase: moaA (DPM16_05925).
2) (8S)-3',8-Cyclo-7,8-dihydroguanosine 5'-triphosphate => Precursor Z. (8S)-3',8-Cyclo-7,8-dihydroguanosine 5'-triphosphate + H2O <=> Precursor Z + Diphosphate (R11372, EC 4.6.1.17). Catalysed by cyclic pyranopterin monophosphate synthase: moaC (DPM16_06985).
3) Precursor Z => Molybdopterin. Precursor Z + 2 Thiocarboxy-[sulfur-carrier protein] <=> Molybdopterin + 2 Sulfur-carrier protein (R09395, EC 2.8.1.12). Catalysed by molybdopterin synthase catalytic subunit: DPM16_05660.
4) Molybdopterin => Adenylated molybdopterin. ATP + Molybdopterin <=> Diphosphate + Adenylated molybdopterin (R09726, EC 2.7.7.75). Catalysed by molybdopterin adenylyltransferase: DPM16_05975.
5) Adenylated molybdopterin => Molybdoenzyme molybdenum cofactor. Adenylated molybdopterin + Molybdate <=> Molybdoenzyme molybdenum cofactor + AMP + H2O (R09735, EC 2.10.1.1). Catalysed by molybdopterin molybdotransferase: DPM16_05670, DPM16_05935.

[Reaction sequence 9]
1) IMP => N6-(1,2-Dicarboxyethyl)-AMP. GTP + IMP + L-Aspartate <=> GDP + Orthophosphate + N6-(1,2-Dicarboxyethyl)-AMP (R01135, EC 6.3.4.4). Catalysed by adenylosuccinate synthase: DPM16_03530.
2) N6-(1,2-Dicarboxyethyl)-AMP => AMP. N6-(1,2-Dicarboxyethyl)-AMP <=> Fumarate + AMP (R01083, EC 4.3.2.2). Catalysed by adenylosuccinate lyase: DPM16_06860.
3) AMP => ADP. ATP + AMP <=> 2 ADP (R00127, EC 2.7.4.3). Catalysed by adenylate kinase: DPM16_01495.
4) ADP => ATP. ATP + NDP <=> ADP + Nucleoside triphosphate (R00331, EC 2.7.4.6). Catalysed by nucleoside-diphosphate kinase: DPM16_03475.

[Reaction sequence 10]
1) Octanoyl-[acp] => [Lipoyl-carrier protein E2]-N6-octanoyl-L-lysine. Octanoyl-[acp] + Lipoyl-carrier protein E2 <=> [Lipoyl-carrier protein E2]-N6-octanoyl-L-lysine + Acyl-carrier protein (R12427, EC 2.3.1.181). Catalysed by lipoyl(octanoyl) transferase: DPM16_07610.
2) [Lipoyl-carrier protein E2]-N6-octanoyl-L-lysine => Enzyme N6-(dihydrolipoyl)lysine. [Lipoyl-carrier protein E2]-N6-octanoyl-L-lysine + [Fe-S] cluster scaffold protein carrying a [4Fe-4S]2+ cluster + 2 S-Adenosyl-L-methionine + 2 Reduced [2Fe-2S] ferredoxin + 8 H+ <=> Enzyme N6-(dihydrolipoyl)lysine + [Fe-S] cluster scaffold protein + 2 Hydrogen sulfide + 4 Fe2+ + 2 L-Methionine + 2 5'-Deoxyadenosine + 2 Oxidized [2Fe-2S] ferredoxin (R12423, EC 2.8.1.8). Catalysed by lipoyl synthase: lipA (DPM16_07605).
3) From the substrate of step 1: Octanoyl-[acp] => [Glycine cleavage system H]-N6-octanoyl-L-lysine. Octanoyl-[acp] + Glycine cleavage system H <=> [Glycine cleavage system H]-N6-octanoyl-L-lysine + Acyl-carrier protein (R12428, EC 2.3.1.181). Catalysed by lipoyl(octanoyl) transferase: DPM16_07610.
4) [Glycine cleavage system H]-N6-octanoyl-L-lysine => Dihydrolipoylprotein. [Glycine cleavage system H]-N6-octanoyl-L-lysine + [Fe-S] cluster scaffold protein carrying a [4Fe-4S]2+ cluster + 2 S-Adenosyl-L-methionine + 2 Reduced [2Fe-2S] ferredoxin + 8 H+ <=> Dihydrolipoylprotein + [Fe-S] cluster scaffold protein + 2 Hydrogen sulfide + 4 Fe2+ + 2 L-Methionine + 2 5'-Deoxyadenosine + 2 Oxidized [2Fe-2S] ferredoxin (R12424, EC 2.8.1.8). Catalysed by lipoyl synthase: lipA.

[Reaction sequence 11]
1) L-Glutamate => gamma-L-Glutamyl-L-cysteine. ATP + L-Glutamate + L-Cysteine <=> ADP + Orthophosphate + gamma-L-Glutamyl-L-cysteine (R00894, EC 6.3.2.2). Catalysed by glutamate---cysteine ligase: gshA (DPM16_07575).
2) gamma-L-Glutamyl-L-cysteine => Glutathione. ATP + gamma-L-Glutamyl-L-cysteine + Glycine <=> ADP + Orthophosphate + Glutathione (R00497, EC 6.3.2.3). Catalysed by glutathione synthase: DPM16_07570.

[Reaction sequence 12 (genes listed for only part of it)]
1) Malonyl-[acyl-carrier protein] => Malonyl-[acp] methyl ester. S-Adenosyl-L-methionine + Malonyl-[acyl-carrier protein] <=> S-Adenosyl-L-homocysteine + Malonyl-[acp] methyl ester (R09543, EC 2.1.1.197). Catalysed by malonyl-CoA O-methyltransferase: DPM16_07505.
2) Malonyl-[acp] methyl ester => 3-Ketoglutaryl-[acp] methyl ester. Malonyl-[acp] methyl ester + Malonyl-[acyl-carrier protein] <=> 3-Ketoglutaryl-[acp] methyl ester + CO2 + Acyl-carrier protein (R10115, EC 2.3.1.179). Catalysed by 3-oxoacyl-[acyl-carrier-protein] synthase II: fabF (DPM16_05855).
3) 3-Ketoglutaryl-[acp] methyl ester => 3-Hydroxyglutaryl-[acp] methyl ester. 3-Ketoglutaryl-[acp] methyl ester + NADPH + H+ <=> 3-Hydroxyglutaryl-[acp] methyl ester + NADP+ (R10116, EC 1.1.1.100). Catalysed by 3-oxoacyl-[acyl-carrier protein] reductase: DPM16_01155, fabG (DPM16_05865).
4) 3-Hydroxyglutaryl-[acp] methyl ester => Enoylglutaryl-[acp] methyl ester. 3-Hydroxyglutaryl-[acp] methyl ester <=> Enoylglutaryl-[acp] methyl ester + H2O (R10117, EC 4.2.1.59). Catalysed by 3-hydroxyacyl-[acyl-carrier-protein] dehydratase: fabZ (DPM16_02960).
5) Enoylglutaryl-[acp] methyl ester => Glutaryl-[acp] methyl ester. Enoylglutaryl-[acp] methyl ester + NADPH + H+ <=> Glutaryl-[acp] methyl ester + NADP+ (R10118, EC 1.3.1.10). Catalysed by enoyl-[acyl-carrier protein] reductase I: DPM16_05605.
6) Glutaryl-[acp] methyl ester => 3-Ketopimeloyl-[acp] methyl ester. Glutaryl-[acp] methyl ester + Malonyl-[acyl-carrier protein] <=> 3-Ketopimeloyl-[acp] methyl ester + CO2 + Acyl-carrier protein (R10119, EC 2.3.1.179). Catalysed by 3-oxoacyl-[acyl-carrier-protein] synthase II: fabF.
7) 3-Ketopimeloyl-[acp] methyl ester => 3-Hydroxypimeloyl-[acp] methyl ester. 3-Ketopimeloyl-[acp] methyl ester + NADPH + H+ <=> 3-Hydroxypimeloyl-[acp] methyl ester + NADP+ (R10120, EC 1.1.1.100). Catalysed by 3-oxoacyl-[acyl-carrier protein] reductase: DPM16_01155, fabG.
8) 3-Hydroxypimeloyl-[acp] methyl ester => Enoylpimeloyl-[acp] methyl ester. 3-Hydroxypimeloyl-[acp] methyl ester <=> Enoylpimeloyl-[acp] methyl ester + H2O (R10121, EC 4.2.1.59). Catalysed by 3-hydroxyacyl-[acyl-carrier-protein] dehydratase: fabZ.
9) Enoylpimeloyl-[acp] methyl ester => Pimeloyl-[acyl-carrier protein] methyl ester. Enoylpimeloyl-[acp] methyl ester + NADPH + H+ <=> Pimeloyl-[acyl-carrier protein] methyl ester + NADP+ (R10122, EC 1.3.1.10). Catalysed by enoyl-[acyl-carrier protein] reductase I: DPM16_05605.
10) Pimeloyl-[acyl-carrier protein] methyl ester => Pimeloyl-[acyl-carrier protein]. Reaction R09725. No gene is listed for this step.

[Reaction sequence 13 (genes listed for only part of it)]
1) GTP => 2,5-Diamino-6-(5-phospho-D-ribosylamino)pyrimidin-4(3H)-one. GTP + 4 H2O <=> Formate + 2,5-Diamino-6-(5-phospho-D-ribosylamino)pyrimidin-4(3H)-one + 2 Orthophosphate (R00425, EC 3.5.4.25). Catalysed by 3,4-dihydroxy 2-butanone 4-phosphate synthase / GTP cyclohydrolase II: ribB (DPM16_01415).
2) 2,5-Diamino-6-(5-phospho-D-ribosylamino)pyrimidin-4(3H)-one => 5-Amino-6-(5'-phosphoribosylamino)uracil. 2,5-Diamino-6-(5-phospho-D-ribosylamino)pyrimidin-4(3H)-one + H2O <=> 5-Amino-6-(5'-phosphoribosylamino)uracil + Ammonia (R03459, EC 3.5.4.26). Catalysed by diaminohydroxyphosphoribosylaminopyrimidine deaminase / 5-amino-6-(5-phosphoribosylamino)uracil reductase: ribD (DPM16_01440).
3) 5-Amino-6-(5'-phosphoribosylamino)uracil => 5-Amino-6-(5'-phospho-D-ribitylamino)uracil. 5-Amino-6-(5'-phospho-D-ribitylamino)uracil + NADP+ <=> 5-Amino-6-(5'-phosphoribosylamino)uracil + NADPH + H+ (R03458, EC 1.1.1.193). Catalysed by diaminohydroxyphosphoribosylaminopyrimidine deaminase / 5-amino-6-(5-phosphoribosylamino)uracil reductase: ribD.
4) 5-Amino-6-(5'-phospho-D-ribitylamino)uracil => 5-Amino-6-(1-D-ribitylamino)uracil. Reaction R07280. No gene is listed for this step.
5) New starting compound: D-Ribulose 5-phosphate => L-3,4-Dihydroxybutan-2-one 4-phosphate. D-Ribulose 5-phosphate <=> L-3,4-Dihydroxybutan-2-one 4-phosphate + Formate (R07281, EC 4.1.99.12). Catalysed by 3,4-dihydroxy 2-butanone 4-phosphate synthase / GTP cyclohydrolase II: ribB.
6) 5-Amino-6-(1-D-ribitylamino)uracil + L-3,4-Dihydroxybutan-2-one 4-phosphate => 6,7-Dimethyl-8-(D-ribityl)lumazine. 5-Amino-6-(1-D-ribitylamino)uracil + L-3,4-Dihydroxybutan-2-one 4-phosphate <=> 6,7-Dimethyl-8-(D-ribityl)lumazine + 2 H2O + Orthophosphate (R04457, EC 2.5.1.78). Catalysed by 6,7-dimethyl-8-ribityllumazine synthase: DPM16_01410.
7) 6,7-Dimethyl-8-(D-ribityl)lumazine => Riboflavin. 2 6,7-Dimethyl-8-(D-ribityl)lumazine <=> Riboflavin + 5-Amino-6-(1-D-ribitylamino)uracil (R00066, EC 2.5.1.9). Catalysed by riboflavin synthase: DPM16_01445.
8) Riboflavin => FMN. ATP + Riboflavin <=> ADP + FMN (R00549, EC 2.7.1.26). Catalysed by riboflavin kinase / FMN adenylyltransferase: DPM16_06595.
9) FMN => FAD. ATP + FMN <=> Diphosphate + FAD (R00161, EC 2.7.7.2). Catalysed by riboflavin kinase / FMN adenylyltransferase: DPM16_06595.

[Reaction sequence 14 (genes listed for only part of it)]
1) Chorismate <=> 4-Hydroxybenzoate. 4-Hydroxybenzoate + Pyruvate <=> Chorismate (R01302, EC 4.1.3.40). Catalysed by chorismate lyase: DPM16_02435.
2) 4-Hydroxybenzoate + all-trans-Polyprenyl diphosphate => 4-Hydroxy-3-polyprenylbenzoate. all-trans-Polyprenyl diphosphate + 4-Hydroxybenzoate <=> 4-Hydroxy-3-polyprenylbenzoate + Diphosphate (R05000, EC 2.5.1.39). Catalysed by 4-hydroxybenzoate polyprenyltransferase: DPM16_06815.
3) 4-Hydroxy-3-polyprenylbenzoate => 2-Polyprenylphenol. Reaction R04985. No gene is listed for this step.
4) 2-Polyprenylphenol => 2-Polyprenyl-6-hydroxyphenol. 2-Polyprenylphenol + NADPH + H+ + Oxygen <=> 2-Polyprenyl-6-hydroxyphenol + NADP+ + H2O (R08768, EC 1.14.13.240). Catalysed by 2-polyprenylphenol 6-hydroxylase: DPM16_00780.
5) 2-Polyprenyl-6-hydroxyphenol => 2-Polyprenyl-6-methoxyphenol. 2-Polyprenyl-6-hydroxyphenol + S-Adenosyl-L-methionine <=> 2-Polyprenyl-6-methoxyphenol + S-Adenosyl-L-homocysteine (R08769, EC 2.1.1.222). Catalysed by 2-polyprenyl-6-hydroxyphenyl methylase / 3-demethylubiquinone-9 3-methyltransferase: DPM16_06135.
6) 2-Polyprenyl-6-methoxyphenol => 2-Methoxy-6-all-trans-polyprenyl-1,4-benzoquinol. 2-Polyprenyl-6-methoxyphenol + Oxygen <=> 2-Methoxy-6-all-trans-polyprenyl-1,4-benzoquinol + H2O (R12658, EC 1.14.13.-). Catalysed by 2-octaprenyl-6-methoxyphenol hydroxylase: DPM16_07160.
7) 2-Methoxy-6-all-trans-polyprenyl-1,4-benzoquinol => 5-Methoxy-2-methyl-3-(all-trans-polyprenyl)benzene-1,4-diol. S-Adenosyl-L-methionine + 2-Methoxy-6-all-trans-polyprenyl-1,4-benzoquinol <=> S-Adenosyl-L-homocysteine + 5-Methoxy-2-methyl-3-(all-trans-polyprenyl)benzene-1,4-diol (R09737, EC 2.1.1.201). Catalysed by demethylmenaquinone methyltransferase / 2-methoxy-6-polyprenyl-1,4-benzoquinol methylase: DPM16_07280.
8) 5-Methoxy-2-methyl-3-(all-trans-polyprenyl)benzene-1,4-diol => 3-Demethylubiquinol. 5-Methoxy-2-methyl-3-(all-trans-polyprenyl)benzene-1,4-diol + Reduced acceptor + Oxygen <=> 3-Demethylubiquinol + Acceptor + H2O (R12067, EC 1.14.99.60). Catalysed by 3-demethoxyubiquinol 3-hydroxylase: DPM16_00860.
9) 3-Demethylubiquinol => Ubiquinol. S-Adenosyl-L-methionine + 3-Demethylubiquinol <=> S-Adenosyl-L-homocysteine + Ubiquinol (R12657, EC 2.1.1.64). Catalysed by 2-polyprenyl-6-hydroxyphenyl methylase / 3-demethylubiquinone-9 3-methyltransferase: DPM16_06135.

[Reaction sequence 15]
1) L-Glutamine => Carbamoyl phosphate. 2 ATP + L-Glutamine + HCO3- + H2O <=> 2 ADP + Orthophosphate + L-Glutamate + Carbamoyl phosphate (R00575, EC 6.3.5.5). Catalysed by carbamoyl-phosphate synthase large subunit: carB (DPM16_04940); carbamoyl-phosphate synthase small subunit: DPM16_04945.
2) Carbamoyl phosphate => N-Carbamoyl-L-aspartate. Carbamoyl phosphate + L-Aspartate <=> Orthophosphate + N-Carbamoyl-L-aspartate (R01397, EC 2.1.3.2). Catalysed by aspartate carbamoyltransferase catalytic subunit: pyrB (DPM16_01310).
3) N-Carbamoyl-L-aspartate => (S)-Dihydroorotate. (S)-Dihydroorotate + H2O <=> N-Carbamoyl-L-aspartate (R01993, EC 3.5.2.3). Catalysed by dihydroorotase: DPM16_07235.
4) (S)-Dihydroorotate => Orotate. (S)-Dihydroorotate + Quinone <=> Orotate + Hydroquinone (R01868, EC 1.3.5.2). Catalysed by dihydroorotate dehydrogenase: DPM16_03715.
5) Orotate + 5-Phospho-alpha-D-ribose 1-diphosphate => Orotidine 5'-phosphate. Orotidine 5'-phosphate + Diphosphate <=> Orotate + 5-Phospho-alpha-D-ribose 1-diphosphate (R01870, EC 2.4.2.10). Catalysed by orotate phosphoribosyltransferase: DPM16_07820.
6) Orotidine 5'-phosphate => UMP. Orotidine 5'-phosphate <=> UMP + CO2 (R00965, EC 4.1.1.23). Catalysed by orotidine-5'-phosphate decarboxylase: pyrF (DPM16_01180).

[Reaction sequence 16 (genes listed for only part of it)]
1) Sulfur-carrier protein => Adenylyl-[sulfur-carrier protein]. Reaction R07459. No gene is listed for this step.
2) Adenylyl-[sulfur-carrier protein] => Thiocarboxy-[sulfur-carrier protein]. Reaction R07461. No gene is listed for this step.
3) New starting compound: Glycine => Iminoglycine. Glycine + Oxygen <=> Iminoglycine + Hydrogen peroxide (R07463, EC 1.4.3.19). Catalysed by glycine oxidase: DPM16_04385.
4) 1-Deoxy-D-xylulose 5-phosphate + Iminoglycine + Thiocarboxy-[sulfur-carrier protein] => 2-[(2R,5Z)-2-Carboxy-4-methylthiazol-5(2H)-ylidene]ethyl phosphate. 1-Deoxy-D-xylulose 5-phosphate + Iminoglycine + Thiocarboxy-[sulfur-carrier protein] <=> 2-[(2R,5Z)-2-Carboxy-4-methylthiazol-5(2H)-ylidene]ethyl phosphate + Sulfur-carrier protein + 2 H2O (R10247, EC 2.8.1.10). Catalysed by thiazole synthase: DPM16_04395.
5) 2-[(2R,5Z)-2-Carboxy-4-methylthiazol-5(2H)-ylidene]ethyl phosphate => 2-(2-Carboxy-4-methylthiazol-5-yl)ethyl phosphate. Reaction R09977. No gene is listed for this step.
6) New starting compound: Aminoimidazole ribotide => 4-Amino-2-methyl-5-(phosphooxymethyl)pyrimidine. Aminoimidazole ribotide + S-Adenosyl-L-methionine <=> 4-Amino-2-methyl-5-(phosphooxymethyl)pyrimidine + 5'-Deoxyadenosine + L-Methionine + Formate + CO (R03472, EC 4.1.99.17). Catalysed by phosphomethylpyrimidine synthase: DPM16_04380.
7) 4-Amino-2-methyl-5-(phosphooxymethyl)pyrimidine => 4-Amino-5-hydroxymethyl-2-methylpyrimidine diphosphate. ATP + 4-Amino-2-methyl-5-(phosphooxymethyl)pyrimidine <=> ADP + 4-Amino-5-hydroxymethyl-2-methylpyrimidine diphosphate (R04509, EC 2.7.4.7). Catalysed by hydroxymethylpyrimidine/phosphomethylpyrimidine kinase: thiD (DPM16_04405).
8) 4-Amino-5-hydroxymethyl-2-methylpyrimidine diphosphate + 2-(2-Carboxy-4-methylthiazol-5-yl)ethyl phosphate => Thiamin monophosphate. 4-Amino-5-hydroxymethyl-2-methylpyrimidine diphosphate + 2-(2-Carboxy-4-methylthiazol-5-yl)ethyl phosphate <=> Thiamin monophosphate + Diphosphate + CO2 (R10712, EC 2.5.1.3). Catalysed by thiamine-phosphate pyrophosphorylase: DPM16_04400.
9) Thiamin monophosphate => Thiamin diphosphate. ATP + Thiamin monophosphate <=> ADP + Thiamin diphosphate (R00617, EC 2.7.4.16). Catalysed by thiamine-monophosphate kinase: thiL (DPM16_01200).

[Reaction sequence 17 (genes listed for only part of it)]
1) D-Erythrose 4-phosphate <=> 4-Phospho-D-erythronate. Reaction R01825. No gene is listed for this step.
2) 4-Phospho-D-erythronate <=> 2-Oxo-3-hydroxy-4-phosphobutanoate. Reaction R04210. No gene is listed for this step.
3) 2-Oxo-3-hydroxy-4-phosphobutanoate <=> O-Phospho-4-hydroxy-L-threonine. O-Phospho-4-hydroxy-L-threonine + 2-Oxoglutarate <=> 2-Oxo-3-hydroxy-4-phosphobutanoate + L-Glutamate (R05085, EC 2.6.1.52). Catalysed by phosphoserine aminotransferase: DPM16_06120.
4) O-Phospho-4-hydroxy-L-threonine => 2-Amino-3-oxo-4-phosphonooxybutyrate. O-Phospho-4-hydroxy-L-threonine + NAD+ <=> 2-Amino-3-oxo-4-phosphonooxybutyrate + NADH + H+ (R05681, EC 1.1.1.262). Catalysed by 4-hydroxythreonine-4-phosphate dehydrogenase: pdxA (DPM16_07130).
5) 2-Amino-3-oxo-4-phosphonooxybutyrate => 3-Amino-2-oxopropyl phosphate. 2-Amino-3-oxo-4-phosphonooxybutyrate <=> 3-Amino-2-oxopropyl phosphate + CO2 (R07406, EC 1.1.1.262). Catalysed by 4-hydroxythreonine-4-phosphate dehydrogenase: pdxA.
6) 3-Amino-2-oxopropyl phosphate => Pyridoxine phosphate. 3-Amino-2-oxopropyl phosphate + 1-Deoxy-D-xylulose 5-phosphate <=> Pyridoxine phosphate + Orthophosphate + 2 H2O (R05838, EC 2.6.99.2). Catalysed by pyridoxine 5-phosphate synthase: DPM16_05820.
7) Pyridoxine phosphate => Pyridoxal phosphate. Pyridoxine phosphate + Oxygen <=> Hydrogen peroxide + Pyridoxal phosphate (R00278, EC 1.4.3.5). Catalysed by pyridoxamine 5'-phosphate oxidase: pdxH (DPM16_02455).

[Reaction sequence 18 (genes listed for only part of it)]
1) Tetrahydrofolate => 5,10-Methylenetetrahydrofolate. 5,10-Methylenetetrahydrofolate + Glycine + H2O <=> Tetrahydrofolate + L-Serine (R00945, EC 2.1.2.1). Catalysed by glycine hydroxymethyltransferase: glyA (DPM16_01485).
2) 5,10-Methylenetetrahydrofolate <=> 5,10-Methenyltetrahydrofolate. 5,10-Methylenetetrahydrofolate + NADP+ <=> 5,10-Methenyltetrahydrofolate + NADPH (R01220, EC 1.5.1.5). Catalysed by methylenetetrahydrofolate dehydrogenase (NADP+) / methenyltetrahydrofolate cyclohydrolase: DPM16_03665.
3) 5,10-Methenyltetrahydrofolate <=> 10-Formyltetrahydrofolate. 5,10-Methenyltetrahydrofolate + H2O <=> 10-Formyltetrahydrofolate + H+ (R01655, EC 3.5.4.9). Catalysed by methylenetetrahydrofolate dehydrogenase (NADP+) / methenyltetrahydrofolate cyclohydrolase: DPM16_03665.
4) 10-Formyltetrahydrofolate => Tetrahydrofolate. Reaction R00943. No gene is listed for this step.

[Further reactions]
  Uroporphyrinogen III => Precorrin 2. 2 S-Adenosyl-L-methionine + Uroporphyrinogen III <=> 2 S-Adenosyl-L-homocysteine + Precorrin 2 (R03194, EC 2.1.1.107). Catalysed by uroporphyrin-III C-methyltransferase: cobA (DPM16_01745).
  Sirohydrochlorin => Cobalt-sirohydrochlorin. Sirohydrochlorin + Cobalt ion <=> Cobalt-sirohydrochlorin + 2 H+ (R05807, EC 4.99.1.3). Catalysed by sirohydrochlorin cobaltochelatase: DPM16_01740.
  Demethylmenaquinol => Menaquinol. Demethylmenaquinol + S-Adenosyl-L-methionine <=> Menaquinol + S-Adenosyl-L-homocysteine (R09736, EC 2.1.1.163). Catalysed by demethylmenaquinone methyltransferase / 2-methoxy-6-polyprenyl-1,4-benzoquinol methylase: DPM16_07280.
  Cob(II)yrinate a,c diamide => Adenosyl cobyrinate a,c diamide. 2 ATP + 2 Cob(II)yrinate a,c diamide + [Reduced NADPH---hemoprotein reductase] <=> 2 Triphosphate + 2 Adenosyl cobyrinate a,c diamide + [Oxidized NADPH---hemoprotein reductase] (R12184, EC 2.5.1.17). Catalysed by cob(I)alamin adenosyltransferase: DPM16_06785.
  Adenosyl cobyrinate hexaamide => Adenosyl cobinamide. ATP + Adenosyl cobyrinate hexaamide + (R)-1-Aminopropan-2-ol <=> ADP + Orthophosphate + Adenosyl cobinamide (R07302, EC 6.3.1.10). Catalysed by adenosylcobinamide-phosphate synthase: DPM16_05995.
  Adenosyl cobyrinate hexaamide => Adenosyl cobinamide phosphate. Adenosyl cobyrinate hexaamide + D-1-Aminopropan-2-ol O-phosphate + ATP <=> Adenosyl cobinamide phosphate + ADP + Orthophosphate (R06529, EC 6.3.1.10). Catalysed by adenosylcobinamide-phosphate synthase: DPM16_05995.
  Coproporphyrin III => Fe-coproporphyrin III. Fe-coproporphyrin III + 2 H+ <=> Coproporphyrin III + Fe2+ (R11329, EC 4.99.1.9). Catalysed by protoporphyrin/coproporphyrin ferrochelatase: DPM16_06740.
  D-Glucose 1-phosphate => UDP-glucose. UTP + D-Glucose 1-phosphate <=> Diphosphate + UDP-glucose (R00289, EC 2.7.7.9). Catalysed by UTP--glucose-1-phosphate uridylyltransferase: galU (DPM16_06510).
  UDP-glucose => UDP-glucuronate. UDP-glucose + H2O + 2 NAD+ <=> UDP-glucuronate + 2 NADH + 2 H+ (R00286, EC 1.1.1.22). Catalysed by UDPglucose 6-dehydrogenase: DPM16_06075.
  Thiamin monophosphate => Thiamine. Thiamin monophosphate + H2O <=> Thiamine + Orthophosphate (R02135, EC 3.1.3.1). Catalysed by alkaline phosphatase: DPM16_04750.
  8-Amino-7-(carboxyamino)nonanoate => Dethiobiotin. 8-Amino-7-(carboxyamino)nonanoate + ATP <=> Dethiobiotin + ADP + Orthophosphate (R12934, EC 6.3.3.3). Catalysed by dethiobiotin synthetase: bioD.
  Chorismate => 4-Amino-4-deoxychorismate. Chorismate + L-Glutamine <=> 4-Amino-4-deoxychorismate + L-Glutamate (R01716, EC 2.6.1.85). Catalysed by para-aminobenzoate synthetase / 4-amino-4-deoxychorismate lyase: DPM16_03735.
  4-Amino-4-deoxychorismate => 4-Aminobenzoate. 4-Amino-4-deoxychorismate <=> 4-Aminobenzoate + Pyruvate (R05553, EC 4.1.3.38). Catalysed by para-aminobenzoate synthetase / 4-amino-4-deoxychorismate lyase: DPM16_03735.
  Phylloquinone => Phylloquinol. Phylloquinone + NADH + H+ <=> Phylloquinol + NAD+ (R03816, EC 1.6.5.2). Catalysed by NAD(P)H dehydrogenase (quinone): DPM16_04695.
  Heme => Heme O. Heme + H2O + trans,trans-Farnesyl diphosphate <=> Heme O + Diphosphate (R07411, EC 2.5.1.141). Catalysed by heme o synthase: DPM16_07455.
  Heme O => Heme A. Heme O + H2O + 2 Acceptor <=> Heme A + 2 Reduced acceptor (R07412, EC 1.17.99.9). Catalysed by heme a synthase: DPM16_07460.
  GTP => 7,8-Dihydroneopterin 3'-triphosphate. GTP + H2O <=> 7,8-Dihydroneopterin 3'-triphosphate + Formate (R00424, EC 3.5.4.16). Catalysed by GTP cyclohydrolase IA: DPM16_01565; GTP cyclohydrolase IB: DPM16_06440.
  7,8-Dihydroneopterin 3'-triphosphate => 6-Pyruvoyltetrahydropterin. 7,8-Dihydroneopterin 3'-triphosphate <=> 6-Pyruvoyltetrahydropterin + Triphosphate (R04286, EC 4.2.3.12). Catalysed by 6-pyruvoyltetrahydropterin/6-carboxytetrahydropterin synthase: queD (DPM16_03055).
  4-Methyl-5-(2-phosphooxyethyl)thiazole + 4-Amino-5-hydroxymethyl-2-methylpyrimidine diphosphate => Thiamin monophosphate. 4-Amino-5-hydroxymethyl-2-methylpyrimidine diphosphate + 4-Methyl-5-(2-phosphooxyethyl)thiazole <=> Diphosphate + Thiamin monophosphate (R03223, EC 2.5.1.3). Catalysed by thiamine-phosphate pyrophosphorylase: DPM16_04400.
  Menaquinone => Menaquinol. Menaquinone + H+ + NADH <=> Menaquinol + NAD+ (R02964, EC 1.6.5.2). Catalysed by NAD(P)H dehydrogenase (quinone): DPM16_04695.
  NAD+ => NADP+. ATP + NAD+ <=> ADP + NADP+ (R00104, EC 2.7.1.23). Catalysed by NAD+ kinase: DPM16_06750.
  Dihydrofolate <=> Folate. Dihydrofolate + NAD+ <=> Folate + NADH + H+ (R02235, EC 1.5.1.3). Catalysed by dihydrofolate reductase: DPM16_05965.
  Folate => Tetrahydrofolate. Tetrahydrofolate + 2 NAD+ <=> Folate + 2 NADH + 2 H+ (R00937, EC 1.5.1.3). Catalysed by dihydrofolate reductase: DPM16_05965.
  Tetrahydrofolate <=> THF-L-glutamate. ATP + Tetrahydrofolate + L-Glutamate <=> ADP + Orthophosphate + THF-L-glutamate (R00942, EC 6.3.2.17). Catalysed by dihydrofolate synthase / folylpolyglutamate synthase: DPM16_03875.
  Folate => Tetrahydrofolate. Tetrahydrofolate + 2 NADP+ <=> Folate + 2 NADPH + 2 H+ (R00940, EC 1.5.1.3). Catalysed by dihydrofolate reductase: DPM16_05965.
  Dihydrofolate <=> Folate. Dihydrofolate + NADP+ <=> Folate + NADPH + H+ (R02236, EC 1.5.1.3). Catalysed by dihydrofolate reductase: DPM16_05965.
  4-Amino-5-hydroxymethyl-2-methylpyrimidine => 4-Amino-2-methyl-5-(phosphooxymethyl)pyrimidine. ATP + 4-Amino-5-hydroxymethyl-2-methylpyrimidine <=> ADP + 4-Amino-2-methyl-5-(phosphooxymethyl)pyrimidine (R03471, EC 2.7.1.49). Catalysed by hydroxymethylpyrimidine/phosphomethylpyrimidine kinase: thiD.
  Enzyme N6-(dihydrolipoyl)lysine <=> Enzyme N6-(lipoyl)lysine. Enzyme N6-(dihydrolipoyl)lysine + NAD+ <=> Enzyme N6-(lipoyl)lysine + NADH + H+ (R07618, EC 1.8.1.4). Catalysed by dihydrolipoyl dehydrogenase: lpdA (DPM16_03690), lpdA (DPM16_04570).
  L-Methionine => S-Adenosyl-L-methionine. Orthophosphate + Diphosphate + S-Adenosyl-L-methionine <=> ATP + L-Methionine + H2O (R00177, EC 2.5.1.6). Catalysed by S-adenosylmethionine synthetase: DPM16_07800.
  Cob(I)alamin => Cobamide coenzyme. ATP + Cob(I)alamin <=> Triphosphate + Cobamide coenzyme (R01492, EC 2.5.1.17). Catalysed by cob(I)alamin adenosyltransferase: DPM16_06785.
  L-Cysteine => [Enzyme]-S-sulfanylcysteine. [Enzyme]-cysteine + L-Cysteine <=> [Enzyme]-S-sulfanylcysteine + L-Alanine (R07460, EC 2.8.1.7). Catalysed by cysteine desulfurase: DPM16_02740.
  7,8-Dihydrobiopterin => Tetrahydrobiopterin. Tetrahydrobiopterin + NADP+ <=> 7,8-Dihydrobiopterin + NADPH + H+ (R11765, EC 1.5.1.3). Catalysed by dihydrofolate reductase: DPM16_05965.
  THF-polyglutamate <=> THF-polyglutamate. ATP + THF-polyglutamate(n) + L-Glutamate <=> ADP + Orthophosphate + THF-polyglutamate(n+1) (R04241, EC 6.3.2.17). Catalysed by dihydrofolate synthase / folylpolyglutamate synthase: DPM16_03875.

Name of this pathway: Biosynthesis of cofactors - Polynucleobacter paneuropaeus
KEGG pathway poh01240
Class: Pathway map

[Modules complete in this genome]
  Tetrahydrofolate biosynthesis, GTP => THF (M00126)
  Adenine ribonucleotide biosynthesis, IMP => ADP,ATP (M00049)
  Pyrimidine ribonucleotide biosynthesis, UMP => UDP/UTP,CDP/CTP (M00052)
  NAD biosynthesis, aspartate => quinolinate => NAD (M00115)
  Glutathione biosynthesis, glutamate => glutathione (M00118)
  Pantothenate biosynthesis, valine/L-aspartate => pantothenate (M00119)
  Coenzyme A biosynthesis, pantothenate => CoA (M00120)
  Heme biosynthesis, plants and bacteria, glutamate => heme (M00121)
  Biotin biosynthesis, pimeloyl-ACP/CoA => biotin (M00123)
  Lipoic acid biosynthesis, plants and bacteria, octanoyl-ACP => dihydrolipoyl-E2/H (M00881)
  Molybdenum cofactor biosynthesis, GTP => molybdenum cofactor (M00880)
